Pathway: Citrate cycle (TCA cycle) - Burkholderia cepacia ATCC 25416
KEGG pathway bcep00020
Organism: Burkholderia cepacia ATCC 25416 (Prokaryotes > Bacteria > Betaproteobacteria > Burkholderia)
Genes are placed on KEGG's reference pathway by orthology. The organism may not use every step.
Class: Metabolism > Carbohydrate metabolism

## Citrate cycle (TCA cycle, Krebs cycle) (module M00009, complete in this genome)
Step 1: Acetyl-CoA + Oxaloacetate <=> Citrate. Citrate + CoA <=> Acetyl-CoA + H2O + Oxaloacetate (R00351, EC 2.3.3.1, 2.3.3.5). Catalysed by citrate synthase: gltA (APZ15_19590), APZ15_29675, APZ15_37745, APZ15_38130; 2-methylcitrate synthase: APZ15_24020.
Step 2: Citrate <=> Isocitrate. Citrate <=> cis-Aconitate + H2O (R01325, EC 4.2.1.3). Catalysed by aconitate hydratase: acnA (APZ15_19645); aconitate hydratase 2 / 2-methylisocitrate dehydratase: APZ15_29550. Then: Isocitrate <=> cis-Aconitate + H2O (R01900, EC 4.2.1.3). Catalysed by aconitate hydratase: acnA; aconitate hydratase 2 / 2-methylisocitrate dehydratase: APZ15_29550. Alternatively: Citrate <=> Isocitrate (R01324, EC 4.2.1.3). Catalysed by aconitate hydratase: acnA; aconitate hydratase 2 / 2-methylisocitrate dehydratase: APZ15_29550.
Step 3: Isocitrate => 2-Oxoglutarate. Isocitrate + NADP+ <=> Oxalosuccinate + NADPH + H+ (R01899, EC 1.1.1.42). Catalysed by isocitrate dehydrogenase: APZ15_00530, APZ15_00535. Then: Oxalosuccinate <=> 2-Oxoglutarate + CO2 (R00268, EC 1.1.1.42). Catalysed by isocitrate dehydrogenase: APZ15_00530, APZ15_00535. Alternatively: Isocitrate + NADP+ <=> 2-Oxoglutarate + CO2 + NADPH + H+ (R00267, EC 1.1.1.42). Catalysed by isocitrate dehydrogenase: APZ15_00530, APZ15_00535.
Step 4: 2-Oxoglutarate + Enzyme N6-(lipoyl)lysine => [Dihydrolipoyllysine-residue succinyltransferase] S-succinyldihydrolipoyllysine. 2-Oxoglutarate + Thiamin diphosphate <=> 3-Carboxy-1-hydroxypropyl-ThPP + CO2 (R00621, EC 1.2.4.2). Catalysed by 2-oxoglutarate dehydrogenase E1 component: sucA (APZ15_11375). Then: 3-Carboxy-1-hydroxypropyl-ThPP + Enzyme N6-(lipoyl)lysine <=> [Dihydrolipoyllysine-residue succinyltransferase] S-succinyldihydrolipoyllysine + Thiamin diphosphate (R03316, EC 1.2.4.2). Catalysed by 2-oxoglutarate dehydrogenase E1 component: sucA. Alternatively: 2-Oxoglutarate + Enzyme N6-(lipoyl)lysine <=> [Dihydrolipoyllysine-residue succinyltransferase] S-succinyldihydrolipoyllysine + CO2 (R01700, EC 1.2.4.2). Catalysed by 2-oxoglutarate dehydrogenase E1 component: sucA.
Step 5: [Dihydrolipoyllysine-residue succinyltransferase] S-succinyldihydrolipoyllysine <=> Succinyl-CoA + Enzyme N6-(dihydrolipoyl)lysine. Succinyl-CoA + Enzyme N6-(dihydrolipoyl)lysine <=> CoA + [Dihydrolipoyllysine-residue succinyltransferase] S-succinyldihydrolipoyllysine (R02570, EC 2.3.1.61). Catalysed by 2-oxoglutarate dehydrogenase E2 component (dihydrolipoamide succinyltransferase): APZ15_11380.
Step 6: Enzyme N6-(dihydrolipoyl)lysine <=> Enzyme N6-(lipoyl)lysine. Enzyme N6-(dihydrolipoyl)lysine + NAD+ <=> Enzyme N6-(lipoyl)lysine + NADH + H+ (R07618, EC 1.8.1.4). Catalysed by dihydrolipoyl dehydrogenase: APZ15_09900, APZ15_11385, APZ15_15915, APZ15_37905.
Step 7: Succinyl-CoA <=> Succinate. ATP + Succinate + CoA <=> ADP + Orthophosphate + Succinyl-CoA (R00405, EC 6.2.1.5). Catalysed by succinyl-CoA synthetase alpha subunit: APZ15_01120; succinyl-CoA synthetase beta subunit: sucC (APZ15_01125). Alternatively: Succinyl-CoA + Acetate <=> Acetyl-CoA + Succinate (R10343, EC 2.8.3.18). Catalysed by succinyl-CoA:acetate CoA-transferase: APZ15_18425.
Step 8: Succinate <=> Fumarate. Quinone + Succinate <=> Hydroquinone + Fumarate (R02164, EC 1.3.5.1). Catalysed by succinate dehydrogenase flavoprotein subunit: APZ15_19605; succinate dehydrogenase iron-sulfur subunit: sdhB (APZ15_19600); succinate dehydrogenase cytochrome b subunit: APZ15_19615; succinate dehydrogenase membrane anchor subunit: APZ15_19610.
Step 9: Fumarate <=> (S)-Malate. (S)-Malate <=> Fumarate + H2O (R01082, EC 4.2.1.2). Catalysed by fumarate hydratase, class I: APZ15_16290; fumarate hydratase, class II: APZ15_09150.
Step 10: (S)-Malate => Oxaloacetate. (S)-Malate + NAD+ <=> Oxaloacetate + NADH + H+ (R00342, EC 1.1.1.37). Catalysed by malate dehydrogenase: APZ15_19625. Alternatively: (S)-Malate + Quinone <=> Oxaloacetate + Hydroquinone (R00361, EC 1.1.5.4). Catalysed by malate dehydrogenase (quinone): APZ15_25910.

## Pyruvate oxidation, pyruvate => acetyl-CoA (module M00307, complete in this genome)
Step 1: Pyruvate + Thiamin diphosphate => 2-(alpha-Hydroxyethyl)thiamine diphosphate. Pyruvate + Thiamin diphosphate <=> 2-(alpha-Hydroxyethyl)thiamine diphosphate + CO2 (R00014, EC 1.2.4.1). Catalysed by pyruvate dehydrogenase E1 component: aceE (APZ15_15925), APZ15_26395, aceE (APZ15_29220), APZ15_37895.
Step 2: 2-(alpha-Hydroxyethyl)thiamine diphosphate + Enzyme N6-(lipoyl)lysine <=> [Dihydrolipoyllysine-residue acetyltransferase] S-acetyldihydrolipoyllysine + Thiamin diphosphate (R03270, EC 1.2.4.1). Catalysed by pyruvate dehydrogenase E1 component: aceE, APZ15_26395, APZ15_37895.
Step 3: [Dihydrolipoyllysine-residue acetyltransferase] S-acetyldihydrolipoyllysine <=> Acetyl-CoA + Enzyme N6-(dihydrolipoyl)lysine. Acetyl-CoA + Enzyme N6-(dihydrolipoyl)lysine <=> CoA + [Dihydrolipoyllysine-residue acetyltransferase] S-acetyldihydrolipoyllysine (R02569, EC 2.3.1.12). Catalysed by pyruvate dehydrogenase E2 component (dihydrolipoyllysine-residue acetyltransferase): APZ15_14140, APZ15_15920.
Alternative to steps 1-3: Pyruvate => Acetyl-CoA. Pyruvate + CoA + NAD+ <=> Acetyl-CoA + CO2 + NADH + H+ (R00209, EC 1.2.1.104). Catalysed by pyruvate dehydrogenase E1 component: aceE, APZ15_26395, APZ15_37895; dihydrolipoyl dehydrogenase: APZ15_09900, APZ15_11385, APZ15_15915, APZ15_37905; pyruvate dehydrogenase E2 component (dihydrolipoyllysine-residue acetyltransferase): APZ15_14140, APZ15_15920.
Step 4: Enzyme N6-(dihydrolipoyl)lysine <=> Enzyme N6-(lipoyl)lysine. Reaction R07618 (APZ15_09900, APZ15_11385, APZ15_15915, APZ15_37905), as in step 6 of module M00009.

## Further reactions
Oxaloacetate => Phosphoenolpyruvate. GTP + Oxaloacetate <=> GDP + Phosphoenolpyruvate + CO2 (R00431, EC 4.1.1.32). Catalysed by phosphoenolpyruvate carboxykinase (GTP): APZ15_31380.
Oxaloacetate => Phosphoenolpyruvate. ITP + Oxaloacetate <=> IDP + Phosphoenolpyruvate + CO2 (R00726, EC 4.1.1.32). Catalysed by phosphoenolpyruvate carboxykinase (GTP): APZ15_31380.

## Modules complete in this genome
Citrate cycle, first carbon oxidation, oxaloacetate => 2-oxoglutarate (M00010)
Citrate cycle, second carbon oxidation, 2-oxoglutarate => oxaloacetate (M00011)
Gluconeogenesis, oxaloacetate => fructose-6P (M00003)
Citrate cycle (TCA cycle, Krebs cycle) (M00009)
Pyruvate oxidation, pyruvate => acetyl-CoA (M00307)
Methylcitrate cycle (M00982)
